Bordetella_SEED_model (cristalzucsd/Achromobacter_xylosoxidans): Peptidoglycan biosynthesis
Organism: Achromobacter
7 reactions and 5 genes.
The model file names no subsystems; reactions are grouped by the subsystem or pathway that their identifiers have in BiGG, VMH, KEGG or MetaCyc, so a group may be only a fragment of its pathway.

- ATP + L-Lysine + UDP-N-acetylmuramoyl-L-alanyl-D-glutamate <-> ADP + Phosphate + H+ + UDP-N-acetylmuramoyl-L-alanyl-D-glutamyl-L-lysine in the cytosol_0. UDP N acetylmuramoyl L alanyl D glutamate L lysine gamma ligase ADP forming (EC 6.3.2.7), encoded by fig|222.273.peg.5833.
- H2O + Bactoprenyl diphosphate -> Phosphate + 2 H+ + Undecaprenylphosphate in the cytosol_0. Undecaprenyl-diphosphate phosphohydrolase (EC 3.6.1.27), encoded by fig|222.273.peg.4431.
- Undecaprenylphosphate + UDPMurAc(oyl-L-Ala-D-gamma-Glu-L-Lys-D-Ala-D-Ala) <-> UMP + MurAc(oyl-L-Ala-D-gamma-Glu-L-Lys-D-Ala-D-Ala)-diphospho- undecaprenol in the cytosol_0. UDPMurAcoyl L Ala D gamma Glu L Lys D Ala D Ala undecaprenyl phosphate phospho N acetylmuramoyl pentapeptide transferase (EC 2.7.8.13), encoded by fig|222.273.peg.884.
- Undecaprenylphosphate + UDP-N-acetylmuramoyl-L-alanyl-D-glutamyl-6-carboxy-L-lysyl-D-alanyl- D-alanine <-> UMP + Undecaprenyl-diphospho-N-acetylmuramoyl-L-alanyl-D-glutamyl-meso-2-6-diaminopimeloyl-D-alanyl-D-alanine in the cytosol_0. UDP N acetylmuramoyl L alanyl gamma D glutamyl meso 2 6 diaminopimeloyl D alanyl D alanine undecaprenyl phosphate phospho N acetylmuramoyl pentapeptide transferase (EC 2.7.8.13), encoded by fig|222.273.peg.884.
- UDP-N-acetylglucosamine + Undecaprenyl-diphospho-N-acetylmuramoyl-L-alanyl-D-glutamyl-meso-2-6-diaminopimeloyl-D-alanyl-D-alanine <-> UDP + Undecaprenyl-diphospho-N-acetylmuramoyl--N-acetylglucosamine-L-ala-D-glu-meso-2-6-diaminopimeloyl-D-ala-D-ala in the cytosol_0. UDP N acetyl D glucosamine undecaprenyl diphospho N acetylmuramoyl L alanyl gamma D glutamyl meso 2 6 diaminopimeloyl D alanyl D alanine 4 beta N acetylglucosaminlytransferase (EC 2.4.1.227), encoded by fig|222.273.peg.887.
- UDP-N-acetylglucosamine + MurAc(oyl-L-Ala-D-gamma-Glu-L-Lys-D-Ala-D-Ala)-diphospho- undecaprenol <-> UDP + Undecaprenyl-diphospho-N-acetylmuramoyl-(N-acetylglucosamine)-L-alanyl-gamma-D-glutamyl-L-lysyl-D-alanyl-D-alanine in the cytosol_0. UDP N acetyl D glucosamine N acetyl alpha D muramyloyl L Ala gamma D Glu L Lys D Ala D Ala diphosphoundecaprenol 4 beta N acetylglucosaminlytransferase (EC 2.4.1.227), encoded by fig|222.273.peg.887.
- ATP + NH3 + Undecaprenyl-diphospho-N-acetylmuramoyl-(N-acetylglucosamine)-L-alanyl-gamma-D-glutamyl-L-lysyl-D-alanyl-D-alanine -> ADP + Phosphate + H+ + Undecaprenyl-diphospho-N-acetylmuramoyl-(N-acetylglucosamine)-L-alanyl-D-isoglutaminyl-L-lysyl-D-alanyl-D-alanine in the cytosol_0. Undecaprenyl diphospho N acetylmuramoyl N acetylglucosamine L alanyl gamma D glutamyl L lysyl D alanyl D alanine ammonia ligase ADP forming (EC 6.3.5.-), encoded by fig|222.273.peg.3202.